Tryptophan metabolism in Yarrowia lipolytica
Subsystem of v4.1.2 (Halion1/dFBA-Y.lipo), a genome-scale metabolic model of Yarrowia lipolytica. It holds 25 reactions and 24 genes.

1. acetyl-CoA C-acetyltransferase (y000103), EC 2.3.1.9
   2 acetyl-CoA => acetoacetyl-CoA + CoA  (cytoplasm)
   Genes: YALI0B08536g or YALI0E11099g

2. acetyl-CoA C-acetyltransferase (y000104), EC 2.3.1.9
   2 acetyl-CoA => acetoacetyl-CoA + CoA  (mitochondrion)
   Genes: YALI0B08536g or YALI0E11099g

3. aldehyde dehydrogenase (acetylaldehyde, NAD) (y000174), EC 1.2.1.5
   acetaldehyde + H2O + NAD => acetate + 2 H+ + NADH  (mitochondrion)
   Genes: YALI0C03025g or YALI0D07942g or YALI0E00264g or YALI0F04444g
   Evidence: PMID 15256563
   KEGG R00710
   Note: Reaction included due to orthology with S. cerevisiae gene, added by getModelFromHomology

4. aldehyde dehydrogenase (acetylaldehyde, NADP) (y000175), EC 1.2.1.5
   acetaldehyde + H2O + NADP(+) => acetate + 2 H+ + NADPH  (mitochondrion)
   Genes: YALI0C03025g or YALI0D07942g or YALI0E00264g or YALI0F04444g
   Evidence: PMID 15256563
   KEGG R00711
   Note: Reaction included due to orthology with S. cerevisiae gene, added by getModelFromHomology

5. aldehyde dehydrogenase (indole-3-acetaldehyde, NAD) (y000176), EC 1.2.1.5
   H2O + indol-3-ylacetaldehyde + NAD => 2 H+ + indole-3-acetate + NADH  (mitochondrion)
   Genes: YALI0C03025g or YALI0D07942g or YALI0E00264g or YALI0F04444g
   KEGG R02678
   Note: Reaction included due to orthology with S. cerevisiae gene, added by getModelFromHomology

6. aldehyde dehydrogenase (indole-3-acetaldehyde, NADP) (y000178), EC 1.2.1.5
   H2O + indol-3-ylacetaldehyde + NADP(+) => 2 H+ + indole-3-acetate + NADPH  (mitochondrion)
   Genes: YALI0C03025g or YALI0D07942g or YALI0E00264g or YALI0F04444g
   Evidence: PMID 9675847
   Note: Reaction included due to orthology with S. cerevisiae gene, added by getModelFromHomology

7. Aminobutyraldehyde dehydrogenase (y000201), EC 1.2.1.5
   4-aminobutanal + H2O + NAD => gamma-aminobutyrate + 2 H+ + NADH  (mitochondrion)
   Genes: YALI0C03025g or YALI0D07942g or YALI0E00264g or YALI0F04444g
   KEGG R02549

8. catalase (y000255), EC 1.11.1.6
   2 hydrogen peroxide => 2 H2O + oxygen  (cytoplasm)
   Genes: YALI0E34265g or YALI0E34749g or YALI0F30987g
   Evidence: PMID 3536508

9. catalase (y000256), EC 1.11.1.6
   2 hydrogen peroxide => 2 H2O + oxygen  (peroxisome)
   Genes: YALI0E34265g or YALI0E34749g or YALI0F30987g
   Evidence: PMID 9931255

10. L-tryptophan:oxygen 2,3-oxidoreductase (decyclizing) (y000694), EC 1.13.11.52
   L-tryptophan + oxygen => N-formyl-L-kynurenine  (cytoplasm)
   Genes: YALI0F26455g
   Evidence: PMID 12062417
   KEGG R00678
   Note: Reaction included due to orthology and bidirectional BLAST with S. cerevisiae gene, added by getModelFromHomology

11. N-formyl-L-kynurenine amidohydrolase (y000762), EC 3.5.1.9
   H2O + N-formyl-L-kynurenine => formate + H+ + L-kynurenine  (cytoplasm)
   Genes: YALI0C06732g or YALI0E03806g
   Evidence: PMID 18205391
   KEGG R01959
   Note: Reaction included due to orthology with S. cerevisiae gene, added by getModelFromHomology

12. kynureninase (y000670), EC 3.7.1.3
   H2O + L-kynurenine => anthranilate + H+ + L-alanine  (cytoplasm)
   Genes: YALI0B22902g
   Evidence: PMID 12062417
   KEGG R00987
   Note: Reaction included due to orthology and bidirectional BLAST with S. cerevisiae gene, added by getModelFromHomology

13. kynurenine aminotransferase (y002112), EC 2.6.1.7
   L-kynurenine + pyruvate <=> L-alanine + kynurenic acid  (cytoplasm)
   Genes: YALI0E28787g
   Evidence: PMID 18205391
   KEGG R01959
   Note: Reaction included due to orthology and bidirectional BLAST with S. cerevisiae gene, added by getModelFromHomology

14. kynurenine 3-monooxygenase (y000671), EC 1.14.13.9
   H+ + L-kynurenine + NADPH + oxygen => 3-hydroxy-L-kynurenine + H2O + NADP(+)  (cytoplasm)
   Genes: YALI0D09867g
   Evidence: PMID 12062417
   KEGG R01960
   Note: Reaction included due to orthology and bidirectional BLAST with S. cerevisiae gene, added by getModelFromHomology

15. 3-hydroxy-L-kynurenine hydrolase (y000045), EC 3.7.1.3
   3-hydroxy-L-kynurenine + H2O => 3-hydroxyanthranilate + L-alanine  (cytoplasm)
   Genes: YALI0B22902g
   KEGG R02668
   Note: Reaction included due to orthology and bidirectional BLAST with S. cerevisiae gene, added by getModelFromHomology

16. 3-hydroxyanthranilate 3,4-dioxygenase (y000058), EC 1.13.11.6
   3-hydroxyanthranilate + oxygen => 2-amino-3-carboxymuconate-6-semialdehyde + H+  (cytoplasm)
   Genes: YALI0B02852g
   Evidence: PMID 9539135
   Note: Reaction included due to orthology with S. cerevisiae gene, added by getModelFromHomology

17. aldehyde dehydrogenase (acetaldehyde, NADP) (y000173), EC 1.2.1.4
   acetaldehyde + H2O + NADP(+) => acetate + 2 H+ + NADPH  (cytoplasm)
   Genes: YALI0C03025g or YALI0D07942g or YALI0E00264g or YALI0F04444g
   Evidence: PMID 15256563
   KEGG R00711
   Note: Reaction included due to orthology with S. cerevisiae gene, added by getModelFromHomology

18. aldehyde dehydrogenase (indole-3-acetaldehyde, NADP) (y000177), EC 1.2.1.4
   H2O + indol-3-ylacetaldehyde + NADP(+) => 2 H+ + indole-3-acetate + NADPH  (cytoplasm)
   Genes: YALI0C03025g or YALI0D07942g or YALI0E00264g or YALI0F04444g
   Note: Reaction included due to orthology with S. cerevisiae gene, added by getModelFromHomology

19. 2-aminoadipate transaminase (y000018), EC 2.6.1.39, 2.6.1.57, 2.6.1.7
   2-oxoadipic acid + L-glutamate <=> 2-oxoglutarate + L-2-aminoadipate  (cytoplasm)
   Genes: YALI0E08360g or YALI0E20977g or YALI0E28787g
   Evidence: PMID 10714900, 19342587
   KEGG R01939
   Note: Reaction included due to orthology and bidirectional BLAST with S. cerevisiae gene, added by getModelFromHomology

20. phenylalanine transaminase (y000851), EC 2.6.1.39, 2.6.1.57
   2-oxoglutarate + L-phenylalanine <=> keto-phenylpyruvate + L-glutamate  (cytoplasm)
   Genes: YALI0E20977g
   Evidence: PMID 9491082, 9491083
   KEGG R00694
   Note: Reaction included due to orthology and bidirectional BLAST with S. cerevisiae gene, added by getModelFromHomology

21. tyrosine transaminase (y001063), EC 2.6.1.39, 2.6.1.57
   3-(4-hydroxyphenyl)pyruvate + L-glutamate <=> 2-oxoglutarate + L-tyrosine  (cytoplasm)
   Genes: YALI0E20977g
   Evidence: PMID 9491082, 9491083
   KEGG R00734
   Note: Reaction included due to orthology and bidirectional BLAST with S. cerevisiae gene, added by getModelFromHomology

22. tryptophan transaminase (y001056), EC 2.6.1.39, 2.6.1.57
   2-oxoglutarate + L-tryptophan => indole-3-pyruvate + L-glutamate  (cytoplasm)
   Genes: YALI0E20977g
   Evidence: PMID 9491082, 9491083
   KEGG R00684
   Note: Reaction included due to orthology and bidirectional BLAST with S. cerevisiae gene, added by getModelFromHomology

23. glycine-cleavage complex (lipoamide) (y000505), EC 1.2.4.2, 1.4.4.2, 1.8.1.4, 2.1.2.10, 2.3.1.61
   dihydrolipoamide + NAD => H+ + lipoamide + NADH  (mitochondrion)
   Genes: YALI0E00242g and YALI0F02849g and YALI0D20768g and YALI0A09856g
   KEGG R01698
   Note: Reaction included due to orthology and bidirectional BLAST with S. cerevisiae gene, added by getModelFromHomology, manual curated grRules

24. oxoglutarate dehydrogenase (lipoamide) (y000832), EC 1.2.4.2, 1.8.1.4, 2.3.1.61
   2-oxoglutarate + H+ + lipoamide => CO2 + S(8)-succinyldihydrolipoamide  (mitochondrion)
   Genes: YALI0E16929g and YALI0D20768g and YALI0E33517g
   Evidence: PMID 10224250
   Note: Reaction included due to bidirectional BLAST with S. cerevisiae gene, added by getModelFromHomology

25. oxoglutarate dehydrogenase (dihydrolipoamide S-succinyltransferase) (y000831), EC 1.2.4.2, 1.8.1.4, 2.3.1.61
   CoA + S(8)-succinyldihydrolipoamide => dihydrolipoamide + succinyl-CoA  (mitochondrion)
   Genes: YALI0E16929g and YALI0D20768g and YALI0E33517g
   Evidence: PMID 2178788
   Note: Reaction included due to bidirectional BLAST with S. cerevisiae gene, added by getModelFromHomology

Genes: YALI0E08360g, YALI0E20977g, YALI0E28787g, YALI0B22902g, YALI0B02852g, YALI0B08536g, YALI0E11099g, YALI0C03025g, YALI0D07942g, YALI0E00264g, YALI0F04444g, YALI0E34265g, YALI0E34749g, YALI0F30987g, YALI0E00242g, YALI0F02849g, YALI0D20768g, YALI0A09856g, YALI0D09867g, YALI0F26455g, YALI0C06732g, YALI0E03806g, YALI0E16929g, YALI0E33517g